# Protein export - Myxococcus sp. SDU36
KEGG pathway myk03060
Organism: Myxococcus sp. SDU36 (Prokaryotes > Bacteria > Myxococcota > Myxococcus)
Genes are placed on KEGG's reference pathway by orthology. The organism may not use every step.
Only part of this genome's gene assignments is listed here.
Class: Genetic Information Processing > Folding, sorting and degradation

Genes:
* KGD87_09220: ArsA family ATPase [K01551; EC 7.3.2.7, 7.3.-.-]
* KGD87_10685: ArsA family ATPase [K01551; EC 7.3.2.7, 7.3.-.-]
* secE (KGD87_04480): preprotein translocase subunit SecE [K03073]
* secF (KGD87_12740): preprotein translocase subunit SecF [K03074]
* secG (KGD87_03280): preprotein translocase subunit SecG [K03075]
* secY (KGD87_05755): preprotein translocase subunit SecY [K03076]
* lspA (KGD87_08805): signal peptidase II [K03101; EC 3.4.23.36]
* lspA (KGD87_28480): signal peptidase II [K03101; EC 3.4.23.36]
* lspA (KGD87_28485): signal peptidase II [K03101; EC 3.4.23.36]
* ftsY (KGD87_17850): fused signal recognition particle receptor [K03110]
* tatA (KGD87_03900): twin-arginine translocase TatA/TatE family subunit [K03116]
* yajC (KGD87_12750): preprotein translocase subunit YajC [K03210]
